Pathway: Fructose and mannose metabolism - Brachyspira hyodysenteriae WA1
KEGG pathway bhy00051
Organism: Brachyspira hyodysenteriae WA1 (Prokaryotes > Bacteria > Spirochaetota > Brachyspira)
Projected from a reference pathway through KEGG orthologs, so not all of it need apply to this organism.
Class: Metabolism > Carbohydrate metabolism

## GDP-Man biosynthesis, Fru-6P => GDP-Man (module M01000, complete in this genome)
1. D-Fructose 6-phosphate <=> D-Mannose 6-phosphate. D-Mannose 6-phosphate <=> D-Fructose 6-phosphate (R00772, EC 5.3.1.8). Catalysed by mannose-6-phosphate isomerase: manA (BHWA1_00199).
2. D-Mannose 6-phosphate <=> D-Mannose 1-phosphate (R01818, EC 5.4.2.8). Catalysed by phosphomannomutase: manB (BHWA1_02645).
3. D-Mannose 1-phosphate => GDP-mannose. GTP + D-Mannose 1-phosphate <=> Diphosphate + GDP-mannose (R00885, EC 2.7.7.13). Catalysed by mannose-1-phosphate guanylyltransferase: manC (BHWA1_02175).

## GDP-L-Fuc biosynthesis, GDP-Man => GDP-L-Fuc (module M01016, complete in this genome)
1. GDP-mannose => GDP-4-dehydro-6-deoxy-D-mannose. GDP-mannose <=> GDP-4-dehydro-6-deoxy-D-mannose + H2O (R00888, EC 4.2.1.47). Catalysed by GDPmannose 4,6-dehydratase: gmd (BHWA1_00145).
2. GDP-4-dehydro-6-deoxy-D-mannose => GDP-L-fucose. GDP-L-fucose + NADP+ <=> GDP-4-dehydro-6-deoxy-D-mannose + NADPH + H+ (R05692, EC 1.1.1.271). Catalysed by GDP-L-fucose synthase: wcaG (BHWA1_00144).

## Further reactions
* D-Fructose => D-Fructose 6-phosphate. ATP + D-Fructose <=> ADP + D-Fructose 6-phosphate (R00760, EC 2.7.1.4). Catalysed by fructokinase: pfkB (BHWA1_00743).
* D-Fructose 6-phosphate => D-Fructose 1,6-bisphosphate. ATP + D-Fructose 6-phosphate <=> ADP + D-Fructose 1,6-bisphosphate (R00756, EC 2.7.1.11). Catalysed by 6-phosphofructokinase 1: pfkA (BHWA1_02459).
* D-Fructose 1,6-bisphosphate => D-Fructose 6-phosphate. D-Fructose 1,6-bisphosphate + H2O <=> D-Fructose 6-phosphate + Orthophosphate (R00762, EC 3.1.3.11). Catalysed by fructose-1,6-bisphosphatase III: BHWA1_01708.
* D-Fructose 1,6-bisphosphate <=> D-Glyceraldehyde 3-phosphate. D-Fructose 1,6-bisphosphate <=> Glycerone phosphate + D-Glyceraldehyde 3-phosphate (R01068, EC 4.1.2.13). Catalysed by fructose-bisphosphate aldolase, class II: BHWA1_00731, fbaA (BHWA1_01769).
* D-Glyceraldehyde 3-phosphate <=> Glycerone phosphate (R01015, EC 5.3.1.1). Catalysed by triosephosphate isomerase (TIM): tpiA (BHWA1_01242).
* D-Fructose 1-phosphate <=> Glycerone phosphate + D-Glyceraldehyde (R02568, EC 4.1.2.13). Catalysed by fructose-bisphosphate aldolase, class II: BHWA1_00731, fbaA.
* D-Fructose 1-phosphate => D-Fructose 1,6-bisphosphate. ATP + D-Fructose 1-phosphate <=> ADP + D-Fructose 1,6-bisphosphate (R13203, EC 2.7.1.56). Catalysed by 1-phosphofructokinase: fruB (BHWA1_01008), fruK (BHWA1_01536).
* D-Fructose => D-Fructose 1-phosphate. Protein N(pi)-phospho-L-histidine + D-Fructose <=> Protein histidine + D-Fructose 1-phosphate (R03232, EC 2.7.1.202). Catalysed by fructose PTS system EIIA component: BHWA1_01771, BHWA1_01773; fructose PTS system EIIBC or EIIC component: fruA (BHWA1_01009), fruA (BHWA1_01770).
* D-Mannose => D-Mannose 6-phosphate. Protein N(pi)-phospho-L-histidine + D-Mannose <=> Protein histidine + D-Mannose 6-phosphate (R02630, EC 2.7.1.191). Catalysed by mannose PTS system EIIA component: BHWA1_01755, BHWA1_01902; mannose PTS system EIIAB component: BHWA1_01759; mannose PTS system EIIC component: BHWA1_01761; mannose PTS system EIID component: BHWA1_01760.
* L-Fuculose 1-phosphate => (S)-Lactaldehyde + Glycerone phosphate. L-Fuculose 1-phosphate <=> Glycerone phosphate + (S)-Lactaldehyde (R02262, EC 4.1.2.17). Catalysed by L-fuculose-phosphate aldolase: fucA (BHWA1_00758).
* D-Allose 6-phosphate <=> D-Allulose 6-phosphate (R09030, EC 5.3.1.6). Catalysed by ribose 5-phosphate isomerase B: rplB (BHWA1_01037).
* Mannitol => D-Mannitol 1-phosphate. Protein N(pi)-phospho-L-histidine + Mannitol <=> Protein histidine + D-Mannitol 1-phosphate (R02704, EC 2.7.1.197). Catalysed by mannitol PTS system EIIA component: BHWA1_01369.

## Compounds on the reference map, across all species
D-Fructose 6-phosphate; D-Fructose; GDP-mannose; Glycerone phosphate; D-Glyceraldehyde 3-phosphate; D-Mannose; (S)-Lactate; L-Sorbose; alpha-D-Glucose; D-Mannose 6-phosphate; GDP-L-fucose; D-Fructose 1,6-bisphosphate; Mannitol; (S)-Lactaldehyde; Mannan; L-Rhamnose; D-Glyceraldehyde; D-Mannose 1-phosphate; D-Mannitol 1-phosphate; beta-D-Fructose 2,6-bisphosphate; D-Sorbitol; L-Rhamnulose; GDP-D-mannuronate; L-Fucose; D-Fructose 1-phosphate; Sorbitol 6-phosphate; L-Fuculose 1-phosphate; L-Rhamnulose 1-phosphate; GDP-4-dehydro-6-deoxy-D-mannose; Fructan; D-Allose; L-Fuconate; L-Fuculose; (Alginate)n; L-Rhamnonate; L-Rhamnofuranose; 1,4-beta-D-Mannan; Sorbose 1-phosphate; D-Allose 6-phosphate; GDP-6-deoxy-D-talose; L-Fucose 1-phosphate; L-Rhamnono-1,4-lactone; GDP-6-deoxy-D-mannose; beta-D-Fructose 2-phosphate; 2-Dehydro-3-deoxy-L-fuconate; 2-Dehydro-3-deoxy-L-rhamnonate; (beta-D-Mannuronate)n; Oligouronide with 4-deoxy-alpha-L-erythro-hex-4-enopyranuronosyl group; ADP-mannose; 2-(alpha-D-Mannosyl)-3-phosphoglycerate; 2-O-(alpha-D-Mannosyl)-D-glycerate; L-Fucono-1,5-lactone; D-Allulose 6-phosphate; 2,4-Diketo-3-deoxy-L-fuconate; beta-L-Fucopyranose

## Modules complete in this genome
* GDP-L-Fuc biosynthesis, GDP-Man => GDP-L-Fuc (M01016)
* GDP-Man biosynthesis, Fru-6P => GDP-Man (M01000)

## Related pathways
* Glycolysis / Gluconeogenesis; Galactose metabolism; Ascorbate and aldarate metabolism; Amino sugar and nucleotide sugar metabolism; Pyruvate metabolism
